Phosphatidylethanolamine Biosynthesis PE(20:4(8Z,11Z,14Z,17Z)/20:3(5Z,8Z,11Z)) (SMP0166995, PW168664)

Organism: Rattus norvegicus
Category: Metabolite Pathway / Metabolic
Propagated by homology from SMP0015592

Reactions among these elements:
1. Ethanolamine + Adenosine triphosphate => O-Phosphoethanolamine + Adenosine diphosphate + Hydrogen Ion; catalysed by Choline/ethanolamine kinase (Chka)
2. CDP-ethanolamine + DG(20:4(8Z,11Z,14Z,17Z)/20:3(5Z,8Z,11Z)/0:0) => Cytidine monophosphate + PE(20:4(8Z,11Z,14Z,17Z)/20:3(5Z,8Z,11Z)); catalysed by Choline/ethanolaminephosphotransferase
3. PC(20:4(8Z,11Z,14Z,17Z)/20:3(5Z,8Z,11Z)) + L-Serine => Choline + PS(20:4(8Z,11Z,14Z,17Z)/20:3(5Z,8Z,11Z)); catalysed by Phosphatidylserine synthase
4. PS(20:4(8Z,11Z,14Z,17Z)/20:3(5Z,8Z,11Z)) => PE(20:4(8Z,11Z,14Z,17Z)/20:3(5Z,8Z,11Z)) + Carbon dioxide; catalysed by Phosphatidylserine decarboxylase

Proteins:
Choline/ethanolamine kinase; Choline-phosphate cytidylyltransferase B; PhosphatidylSerine SYnthase; Choline/EthanolaminePhosphoTransferase

Genes in the diagram:
Etnk2, Pcyt1b, Ptdss1, Pisd, Selenoi

Metabolites:
Adenosine diphosphate; Adenosine triphosphate; Carbon dioxide; CDP-ethanolamine; Choline; Cytidine monophosphate; Cytidine triphosphate; DG(20:4(8Z,11Z,14Z,17Z)/20:3(5Z,8Z,11Z)/0:0); Ethanolamine; Hydrogen Ion; L-Serine; O-Phosphoethanolamine; PC(20:4(8Z,11Z,14Z,17Z)/20:3(5Z,8Z,11Z)); PE(20:4(8Z,11Z,14Z,17Z)/20:3(5Z,8Z,11Z)); Phosphatidylcholine; PS(20:4(8Z,11Z,14Z,17Z)/20:3(5Z,8Z,11Z)); Pyrophosphate

Description:
Phosphatidylethanolamines (PE) are a class of phospholipids that incorporate a phosphoric acid headgroup into a diacylglycerol backbone. They are the second most abundant phospholipid in eukaryotic cell membranes, and contrary to phosphatidylcholine, it is concentrated with phosphatidylserine in the cell membrane's inner leaflet. In Homo sapiens, there exist two phosphatidylethanolamine biosynthesis pathways. In the visualization, all enzymes that are dark green in colour are membrane-localized. The first pathway synthesizes phosphatidylethanolamine from ethanolamine via the Kennedy pathway. First, the cytosol-localized enzyme choline/ethanolamine kinase catalyzes the conversion of choline into phosphocholine. Second, choline-phosphate cytidylyltransferase, localized to the endoplasmic reticulum membrane, catalyzes the conversion of phosphocholine to CDP-choline. Last, choline/ethanolaminephosphotransferase catalyzes phosphatidylcholine biosynthesis from CDP-choline. It requires either magnesium or manganese ions as cofactors. Phosphatidylethanolamine is also synthesized from phosphatidylserine at the mitochondrial inner membrane by phosphatidylserine decarboxylase. Phosphatidylserine, itself, is synthesized using a base-exchange reaction with phosphatidylcholine. This reaction is catalyzed by phosphatidylserine synthase which is located in the endoplasmic reticulum membrane.

References:
PMID 15057822, PMID 15632090, PMID 22673903